De Novo Triacylglycerol Biosynthesis TG(i-22:0/i-13:0/i-17:0) (SMP0111633, PW112676)

Organism: Bos taurus
Category: Metabolic

Description
A triglyceride (TG, triacylglycerol, TAG, or triacylglyceride) is an ester derived from glycerol and three fatty acids. Triglycerides are the main constituents of body fat in humans and other animals, as well as vegetable fat. They are also present in the blood to enable the bidirectional transference of adipose fat and blood glucose from the liver, and are a major component of human skin oils (Wikipedia). De novo biosynthesis of triglycerides is also known as the phosphatidic acid pathway, and it is mainly associated with the liver and adipose tissue. All membrane-localized enzymes are coloured dark green in the image. First, dihydroxyacetone phosphate (or glycerone phosphate) from glycolysis is used by the cytosolic enzyme glycerol-3-phosphate dehydrogenase [NAD(+)] to synthesize sn-glycerol 3-phosphate. Second, the mitochondrial outer membrane enzyme glycerol-3-phosphate acyltransferase esterifies an acyl-group to the sn-1 position of sn-glycerol 3-phosphate to form 1-acyl-sn-glycerol 3-phosphate (lysophosphatidic acid or LPA). The next three steps are localized to the endoplasmic reticulum membrane. The enzyme 1-acyl-sn-glycerol-3-phosphate acyltransferase converts LPA into phosphatidic acid (1,2-diacyl-sn-glycerol 3-phosphate) by esterifying an acyl-group to the sn-2 position of the glycerol backbone. Next, magnesium-dependent phosphatidate phosphatase catalyzes the conversion of phosphatidic acid into diacylglycerol. Last, the enzyme diacylglycerol O-acyltransferase synthesizes triacylglycerol from diacylglycerol and a fatty acyl-CoA.

Reactions and transport
1. NADH + Dihydroxyacetone phosphate + Hydrogen Ion => NAD + Glycerol 3-phosphate; catalysed by Glycerol-3-phosphate dehydrogenase [NAD(+)], cytoplasmic (GPD1)
2. Isodocosanoyl-CoA + Glycerol 3-phosphate => Coenzyme A + LPA(i-22:0/0:0); catalysed by Dihydroxyacetone phosphate acyltransferase (GNPAT)
3. Transport: LPA(i-22:0/0:0) [Mitochondrial Outer Membrane] => LPA(i-22:0/0:0) [Endoplasmic Reticulum Membrane]
4. LPA(i-22:0/0:0) + Isotridecanoyl-CoA => Coenzyme A + PA(i-22:0/i-13:0); catalysed by 1-acyl-sn-glycerol-3-phosphate acyltransferase alpha (AGPAT1)
5. Water + PA(i-22:0/i-13:0) => DG(i-22:0/i-13:0/0:0) + Phosphate; catalysed by Lipin 1 (LPIN1)
6. DG(i-22:0/i-13:0/0:0) + Isoheptadecanoyl-CoA => Coenzyme A + TG(i-22:0/i-13:0/i-17:0); catalysed by Diacylglycerol O-acyltransferase 1 (DGAT1)

Linked pathways
Glycolysis via Dihydroxyacetone phosphate

Proteins
Glycerol-3-phosphate dehydrogenase [NAD(+)], cytoplasmic (GPD1, Q5EA88); Dihydroxyacetone phosphate acyltransferase (GNPAT, A4IF87); Lipin 1 (LPIN1, E1BPE8); Diacylglycerol O-acyltransferase 1 (DGAT1, Q8MK44); 1-acyl-sn-glycerol-3-phosphate acyltransferase alpha (AGPAT1, Q95JH2)

Metabolites
Coenzyme A; DG(i-22:0/i-13:0/0:0); Dihydroxyacetone phosphate; Glycerol 3-phosphate; Hydrogen Ion; Isodocosanoyl-CoA; Isoheptadecanoyl-CoA; Isotridecanoyl-CoA; LPA(i-22:0/0:0); NAD; NADH; PA(i-22:0/i-13:0); Phosphate; TG(i-22:0/i-13:0/i-17:0); Water